Polyketide sugar unit biosynthesis in an organism or community that the file does not name
Subsystem of S39_minglc_871_04-11-2021 (andreas-wagner-uzh/community-assembly-2022), a genome-scale metabolic model of an organism or community that the file does not name. It holds 3 reactions.
The model file names no subsystems; reactions are grouped by the subsystem or pathway that their identifiers have in BiGG, VMH, KEGG or MetaCyc, so a group may be only a fragment of its pathway.

1. rxn04290 (R06428)
   dTDP-4-oxo-6-deoxy-D-glucose => H2O + dTDP 1-ester with (6R)-5,6-dihydro-4-hydroxy-6-methyl-5-oxo-2H-pyran  (cytosol)

2. rxn03807 (R05518)
   dTDP-4-oxo-6-deoxy-D-glucose <=> H2O + dTDP-3,4-dioxo-2,6-dideoxy-D-glucose  (cytosol)

3. dTDP-4-amino-4,6-dideoxy-D-glucose:2-oxoglutarate aminotransferase (R02773)
   L-Glutamate + dTDP-4-oxo-6-deoxy-D-glucose => 2-Oxoglutarate + dtdp4addg  (cytosol)